Cardiolipin Biosynthesis CL(i-12:0/18:2(9Z,11Z)/i-20:0/a-21:0) (SMP0049378, PW050286)

Organism: Homo sapiens
Category: Disease

Summary:
Cardiolipin (CL) is an important component of the inner mitochondrial membrane where it constitutes about 20% of the total lipid composition. It is essential for the optimal function of numerous enzymes that are involved in mitochondrial energy metabolism. (Wikipedia) Cardiolipin biosynthesis occurs mainly in the mitochondria, but there also exists an alternative synthesis route for CDP-diacylglycerol that takes place in the endoplasmic reticulum. This second route may supplement this pathway. All membrane-localized enzymes are coloured dark green in the image. First, dihydroxyacetone phosphate (or glycerone phosphate) from glycolysis is used by the cytosolic enzyme glycerol-3-phosphate dehydrogenase [NAD(+)] to synthesize sn-glycerol 3-phosphate. Second, the mitochondrial outer membrane enzyme glycerol-3-phosphate acyltransferase esterifies an acyl-group to the sn-1 position of sn-glycerol 3-phosphate to form 1-acyl-sn-glycerol 3-phosphate (lysophosphatidic acid or LPA). Third, the enzyme 1-acyl-sn-glycerol-3-phosphate acyltransferase converts LPA into phosphatidic acid (PA or 1,2-diacyl-sn-glycerol 3-phosphate) by esterifying an acyl-group to the sn-2 position of the glycerol backbone. PA is then transferred to the inner mitochondrial membrane to continue cardiolipin synthesis. Fourth, magnesium-dependent phosphatidate cytidylyltransferase catalyzes the conversion of PA into CDP-diacylglycerol. Fifth, CDP-diacylglycerol--glycerol-3-phosphate 3-phosphatidyltransferase synthesizes phosphatidylglycerophosphate (PGP). Sixth, phosphatidylglycerophosphatase and protein-tyrosine phosphatase dephosphorylates PGP to form phosphatidylglycerol (PG). Last, cardiolipin synthase catalyzes the synthesis of cardiolipin by transferring a phosphatidyl group from a second CDP-diacylglycerol to PG. It requires a divalent metal cation cofactor. Newly synthesized cardiolipins undergo remodeling, a process carried out by the enzyme tafazzin. A mutated tafazzin gene disrupts this post-synthetic remodeling and causes Barth syndrome (BTHS), an X-linked human disease (PMID: 16973164). BTHS patients seem to lack acyl specificity and consequently, many potential cardiolipin species can exist (PMID: 16226238).

Reactions and transport:
1. NADH + Dihydroxyacetone phosphate + Hydrogen Ion => NAD + Glycerol 3-phosphate; enzyme: Glycerol-3-phosphate dehydrogenase [NAD(+)], cytoplasmic (GPD1)
2. Isododecanoyl-CoA + Glycerol 3-phosphate => Coenzyme A + LPA(i-12:0/0:0); enzyme: Glycerol-3-phosphate acyltransferase 1, mitochondrial (GPAM)
3. LPA(i-12:0/0:0) + (9Z,11Z)-Octadecadienoyl-CoA => Coenzyme A + PA(i-12:0/18:2(9Z,11Z)); enzyme: 1-acyl-sn-glycerol-3-phosphate acyltransferase epsilon (AGPAT5)
4. Cytidine triphosphate + PA(i-12:0/18:2(9Z,11Z)) => CDP-DG(i-12:0/18:2(9Z,11Z)) + Pyrophosphate; enzyme: Phosphatidate cytidylyltransferase 2 (CDS2); EC 2.7.7.41
5. CDP-DG(i-12:0/18:2(9Z,11Z)) + Glycerol 3-phosphate => Cytidine monophosphate + PGP(i-12:0/18:2(9Z,11Z)); enzyme: CDP-diacylglycerol--glycerol-3-phosphate 3-phosphatidyltransferase, mitochondrial (PGS1); EC 2.7.8.5
6. PGP(i-12:0/18:2(9Z,11Z)) + Water => PG(i-12:0/18:2(9Z,11Z)) + Phosphate; enzyme: Phosphatidylglycerophosphatase and protein-tyrosine phosphatase 1 (PTPMT1)
7. CDP-DG(i-20:0/a-21:0) + PG(i-12:0/18:2(9Z,11Z)) => Cytidine monophosphate + CL(i-12:0/18:2(9Z,11Z)/i-20:0/a-21:0); enzyme: Cardiolipin synthase (CRLS1)

Linked pathways:
Glycolysis via Dihydroxyacetone phosphate

Proteins:
Phosphatidate cytidylyltransferase 2 (CDS2, O95674); Cardiolipin synthase (CRLS1, Q9UJA2); CDP-diacylglycerol--glycerol-3-phosphate 3-phosphatidyltransferase, mitochondrial (PGS1, Q32NB8); Glycerol-3-phosphate acyltransferase 1, mitochondrial (GPAM, Q9HCL2); Glycerol-3-phosphate dehydrogenase [NAD(+)], cytoplasmic (GPD1, P21695); Phosphatidylglycerophosphatase and protein-tyrosine phosphatase 1 (PTPMT1, Q8WUK0); 1-acyl-sn-glycerol-3-phosphate acyltransferase epsilon (AGPAT5, Q9NUQ2)

Metabolites:
(9Z,11Z)-Octadecadienoyl-CoA; CDP-DG(i-12:0/18:2(9Z,11Z)); CDP-DG(i-20:0/a-21:0); CL(i-12:0/18:2(9Z,11Z)/i-20:0/a-21:0); Coenzyme A; Cytidine monophosphate; Cytidine triphosphate; Dihydroxyacetone phosphate; Glycerol 3-phosphate; Hydrogen Ion; Isododecanoyl-CoA; LPA(i-12:0/0:0); NAD; NADH; PA(i-12:0/18:2(9Z,11Z)); PG(i-12:0/18:2(9Z,11Z)); PGP(i-12:0/18:2(9Z,11Z)); Phosphate; Pyrophosphate; Water

References:
PMID 16678169, PMID 21173190, PMID 22409430, PMID 18238778, PMID 16460752, PMID 24549054, PMID 7772607, PMID 14702039, PMID 17974005